bacterial bioluminescence in Turicimonas muris
Subsystem of YL45 (AGStecher/OMM12-Resource), a genome-scale metabolic model of Turicimonas muris. It holds 20 reactions and 2 genes.

1. Palmitoyl-CoA hydrolase (rxn00943_c0), EC 3.1.2.2
   H2O + Palmitoyl-CoA => H+ + CoA + Palmitate  (cytosol)
   KEGG R01274; MetaNetX MNXR99131

2. Dodecanoyl-[acyl-carrier-protein] hydrolase (rxn06556_c0), EC 3.1.2.21
   H2O + Dodecanoyl-ACP => H+ + ACP + ddca  (cytosol)
   Genes: QQQ96767_1 or QQQ97945_1
   KEGG R04014; MetaNetX MNXR108591

3. fatty-acyl-ACP hydrolase (rxn08433_c0), EC 3.1.2.14
   H2O + Decanoyl-ACP => H+ + ACP + Decanoate  (cytosol)
   KEGG R08158; MetaNetX MNXR111735

4. fatty-acyl-ACP hydrolase (rxn08434_c0), EC 3.1.2.14
   H2O + Myristoyl-ACP => H+ + ACP + Myristic acid  (cytosol)
   KEGG R08159; MetaNetX MNXR111736

5. fatty-acyl-ACP hydrolase (rxn08438_c0), EC 3.1.2.14
   H2O + Octanoyl-ACP => H+ + ACP + octanoate  (cytosol)
   KEGG R08157; MetaNetX MNXR111734

6. decanoyl-CoA hydrolase (rxn08439_c0), EC 3.1.2.2
   H2O + Decanoyl-CoA => H+ + CoA + Decanoate  (cytosol)
   MetaNetX MNXR122908

7. lauroyl-CoA hydrolase (rxn08440_c0), EC 3.1.2.2
   H2O + Lauroyl-CoA => H+ + CoA + ddca  (cytosol)
   MetaNetX MNXR122907

8. myristoyl-CoA hydrolase (rxn08441_c0), EC 3.1.2.2
   H2O + Myristoyl-CoA => H+ + CoA + Myristic acid  (cytosol)
   MetaNetX MNXR122906

9. Stearoyl-CoA hydrolase (rxn08444_c0), EC 3.1.2.2
   H2O + strcoa => H+ + CoA + ocdca  (cytosol)
   KEGG R08174; MetaNetX MNXR99133

10. fatty-acyl-ACP hydrolase (rxn09456_c0), EC 3.1.2.14
   H2O + Octadecanoyl-ACP => H+ + ACP + ocdca  (cytosol)

11. Icosanoyl-CoA hydrolase (rxn11710_c0), EC 3.1.2.2
   H2O + Icosanoyl-CoA => 2 H+ + CoA + Arachidic acid  (cytosol)
   KEGG R08175; MetaNetX MNXR111749

12. Oleoyl-CoA hydrolase (rxn11711_c0), EC 3.1.2.2
   H2O + Oleoyl-CoA => H+ + CoA + Oleate  (cytosol)
   KEGG R08176; MetaNetX MNXR111750

13. Linoleoyl-CoA hydrolase (rxn11712_c0), EC 3.1.2.2
   H2O + Linoleoyl-CoA => 2 H+ + CoA + Linoleate  (cytosol)
   KEGG R08177; MetaNetX MNXR99136

14. rxn11713 (rxn11713_c0), EC 3.1.2.2
   H2O + alpha-Linolenoyl-CoA => 2 H+ + CoA + Linolenate  (cytosol)
   KEGG R08178; MetaNetX MNXR99138

15. rxn11714 (rxn11714_c0), EC 3.1.2.2
   H2O + (5Z,8Z,11Z,14Z,17Z)-Icosapentaenoyl-CoA => 2 H+ + CoA + Eicosapentaenoic acid  (cytosol)
   KEGG R08179; MetaNetX MNXR111751

16. rxn11715 (rxn11715_c0), EC 3.1.2.2
   H2O + (4Z,7Z,10Z,13Z,16Z,19Z)-Docosahexaenoyl-CoA => 2 H+ + CoA + Docosahexaenoic acid  (cytosol)
   KEGG R08180; MetaNetX MNXR111752

17. rxn11716 (rxn11716_c0), EC 3.1.2.2
   H2O + gamma-Linolenoyl-CoA => 2 H+ + CoA + Gamolenic acid  (cytosol)
   KEGG R08181; MetaNetX MNXR111753

18. rxn11717 (rxn11717_c0), EC 3.1.2.2
   H2O + 8,11,14-Icosatrienoyl-CoA => 2 H+ + CoA + 8,11,14-Icosatrienoate  (cytosol)
   KEGG R08182; MetaNetX MNXR111754

19. rxn11718 (rxn11718_c0), EC 3.1.2.2
   H2O + Arachidonyl-CoA => 2 H+ + CoA + Arachidonate  (cytosol)
   KEGG R08183; MetaNetX MNXR111755

20. RXN-9548 (rxn34724_c0), EC 3.1.2.14
   H2O + Stearoyl-[acyl-carrier protein] => H+ + ACP + ocdca  (cytosol)